One subsystem of AGORA2 Myroides odoratimimus CCUG 12901, a genome-scale metabolic model of Myroides odoratimimus CCUG 12901, version 2.01: 4 reactions and 13 genes.
Reactions are grouped by the subsystem they have in other AGORA2 strains.

1. prephenate dehydrogenase, EC 1.3.1.12
   Nicotinamide adenine dinucleotide + Prephenate → 3-(4-hydroxyphenyl)pyruvate + Carbon dioxide + Nicotinamide adenine dinucleotide - reduced  (cytoplasm)
   Genes: HMPREF9714_RS01890
   MetaNetX MNXR4402

2. 4-Hydroxyphenylpyruvate:Oxygen Oxidoreductase, EC 1.13.11.27
   3-(4-hydroxyphenyl)pyruvate + O2 → Carbon dioxide + homogentisate  (cytoplasm)
   Genes: HMPREF9714_RS01410
   Rhea 16192; KEGG R02521; MetaNetX MNXR94843

3. Tyrosine Transaminase, EC 2.6.1.1, 2.6.1.5, 2.6.1.57, 2.6.1.9
   2-Oxoglutarate + L-tyrosine ⇌ 3-(4-hydroxyphenyl)pyruvate + L-glutamate  (cytoplasm)
   Genes: HMPREF9714_RS08745 or HMPREF9714_RS09930 or HMPREF9714_RS12120 or HMPREF9714_RS12170 or HMPREF9714_RS06810 or HMPREF9714_RS12805 or HMPREF9714_RS09915 or HMPREF9714_RS02700 or HMPREF9714_RS12470 or (unknown gene and (HMPREF9714_RS17680 or HMPREF9714_RS12870))
   KEGG R00734; MetaNetX MNXR105000

4. PrephenateNADP+ oxidoreductase(decarboxylating), EC 1.3.1.13
   Nicotinamide adenine dinucleotide phosphate + Prephenate → 3-(4-hydroxyphenyl)pyruvate + Carbon dioxide + Nicotinamide adenine dinucleotide phosphate - reduced  (cytoplasm)
   Genes: HMPREF9714_RS01890
   MetaNetX MNXR4403

Genes: HMPREF9714_RS01410, HMPREF9714_RS01890, HMPREF9714_RS08745, HMPREF9714_RS09930, HMPREF9714_RS12120, HMPREF9714_RS12170, HMPREF9714_RS06810, HMPREF9714_RS12805, HMPREF9714_RS09915, HMPREF9714_RS02700, HMPREF9714_RS12470, HMPREF9714_RS17680, HMPREF9714_RS12870

Subsystem: Tyrosine metabolism